One subsystem of EMBL GEMs Clostridium cochlearium NLAE zl C224, a genome-scale metabolic model of Clostridium cochlearium NLAE zl C224: 27 reactions and 17 genes.
The model file names no subsystems; reactions are grouped by the subsystem or pathway that their identifiers have in BiGG, VMH, KEGG or MetaCyc, so a group may be only a fragment of its pathway.

- Acetoacetate [extracellular space] + H+ [extracellular space] ⇌ Acetoacetate [cytosol] + H+ [cytosol]. Acetoacetate transport via proton symport, no gene assigned.
- Acetaldehyde [extracellular space] ⇌ Acetaldehyde [cytosol]. Acetaldehyde reversible transport, spontaneous (no gene).
- L-Alanine [extracellular space] + H+ [extracellular space] ⇌ L-Alanine [cytosol] + H+ [cytosol]. L alanine reversible transport via proton symport, encoded by WP_089865149.1 or WP_089868111.1.
- L-Alanine [extracellular space] + Sodium [extracellular space] → L-Alanine [cytosol] + Sodium [cytosol]. Alanine-Sodium symporter, encoded by WP_089864025.1 or WP_089865149.1.
- Benzoate [extracellular space] ⇌ Benzoate [cytosol]. Benzoate transport (diffusion), spontaneous (no gene).
- 1,5-Diaminopentane [cytosol] + H+ [extracellular space] + L-Lysine [extracellular space] → H+ [cytosol] + L-Lysine [cytosol] + 1,5-Diaminopentane [extracellular space]. Lysine/Cadaverine antiporter, no gene assigned.
- CO2 [extracellular space] ⇌ CO2 [cytosol]. CO2 transporter via diffusion, spontaneous (no gene).
- ATP [cytosol] + H2O [cytosol] + Meso-2,6-Diaminoheptanedioate [extracellular space] → Meso-2,6-Diaminoheptanedioate [cytosol] + ADP [cytosol] + H+ [cytosol] + Phosphate [cytosol]. M-diaminopimelic acid ABC transport, no gene assigned.
- ATP [cytosol] + H2O [cytosol] + Deoxyribose [extracellular space] → ADP [cytosol] + H+ [cytosol] + Phosphate [cytosol] + Deoxyribose [cytosol]. Deoxyribose transport via ABC system, encoded by rbsD and rbsC and CKV72_RS09740 and WP_089867585.1.
- Glycine [extracellular space] + H+ [extracellular space] ⇌ Glycine [cytosol] + H+ [cytosol]. Glycine reversible transport via proton symport, encoded by WP_089865149.1.
- Guanine [extracellular space] + H+ [extracellular space] → Guanine [cytosol] + H+ [cytosol]. Guanine reversible transport via proton symport, encoded by CKV72_RS08350.
- H2O [extracellular space] ⇌ H2O [cytosol]. H2O transport via diffusion, spontaneous (no gene).
- Hydrogen sulfide [extracellular space] ⇌ Hydrogen sulfide [cytosol]. H2St, spontaneous (no gene).
- H+ [extracellular space] + Hypoxanthine [extracellular space] → H+ [cytosol] + Hypoxanthine [cytosol]. Hypoxanthine reversible transport via proton symport, encoded by CKV72_RS08350.
- H+ [extracellular space] + Potassium [extracellular space] → H+ [cytosol] + Potassium [cytosol]. Potassium reversible transport  via proton symport, encoded by WP_089865577.1 or CKV72_RS00450.
- Sodium [cytosol] + H+ [extracellular space] → H+ [cytosol] + Sodium [extracellular space]. Sodium proton antiporter  HNA is 11, encoded by WP_089863889.1 or WP_089866253.1 or CKV72_RS05560 or WP_089866309.1 or CKV72_RS10760.
- 2 Sodium [cytosol] + 3 H+ [extracellular space] → 3 H+ [cytosol] + 2 Sodium [extracellular space]. Sodium proton antiporter (H:NA is 1.5), encoded by WP_089868243.1.
- Ammonium [extracellular space] ⇌ Ammonium [cytosol]. Ammonia reversible transport, spontaneous (no gene).
- H2O [cytosol] + NMN [extracellular space] → H+ [cytosol] + Nicotinamide [cytosol] + Alpha-D-Ribose 5-phosphate [cytosol]. NMN transport via NMN glycohydrolase (EC 3.2.2.14), no gene assigned.
- O2 [extracellular space] ⇌ O2 [cytosol]. O2 transport  diffusion, spontaneous (no gene).
- H+ [extracellular space] + (R)-Pantothenate [extracellular space] ⇌ H+ [cytosol] + (R)-Pantothenate [cytosol]. Pantothenate reversible transport via proton symport, no gene assigned.
- Ornithine [cytosol] + Putrescine [extracellular space] ⇌ Putrescine [cytosol] + Ornithine [extracellular space]. Putrescine/ornithine antiporter, no gene assigned.
- Sodium [extracellular space] + L-Serine [extracellular space] → Sodium [cytosol] + L-Serine [cytosol]. L-serine via sodium symport, encoded by WP_089865096.1.
- Spermidine [cytosol] + H+ [extracellular space] → H+ [cytosol] + Spermidine [extracellular space]. Spermidine transport out via proton antiport, no gene assigned.
- H+ [extracellular space] + Thiamin [extracellular space] → H+ [cytosol] + Thiamin [cytosol]. Thiamine transport in via proton symport, no gene assigned.
- Sodium [extracellular space] + L-Threonine [extracellular space] → Sodium [cytosol] + L-Threonine [cytosol]. L-threonine  via sodium symport, encoded by WP_089865096.1.
- Urea [extracellular space] ⇌ Urea [cytosol]. Urea transport via facilitate diffusion, no gene assigned.

Genes: WP_089865149.1, WP_089868111.1, WP_089864025.1, rbsD, rbsC, CKV72_RS09740, WP_089867585.1, CKV72_RS08350, WP_089865577.1, CKV72_RS00450, WP_089863889.1, WP_089866253.1, CKV72_RS05560, WP_089866309.1, CKV72_RS10760, WP_089868243.1, WP_089865096.1

Subsystem: Transport, extracellular